Pathway: Tyrosine metabolism - Xylella fastidiosa Hib4
KEGG pathway xfh00350
Organism: Xylella fastidiosa Hib4 (Prokaryotes > Bacteria > other Gammaproteobacteria > Xylella)
The steps and any description are KEGG's general ones. This genome's genes are matched to them by orthology.
Class: Metabolism > Amino acid metabolism

Reactions:
- L-Tyrosine <=> 3-(4-Hydroxyphenyl)pyruvate. L-Tyrosine + 2-Oxoglutarate <=> 3-(4-Hydroxyphenyl)pyruvate + L-Glutamate (R00734, EC 2.6.1.57, 2.6.1.9). Catalysed by histidinol-phosphate aminotransferase: XFHB_08545; aromatic-amino-acid transaminase: XFHB_00145.
